JX_bin_23_pep (JianfengLiu1/Biohydrogen_GEMs_iMeta), a genome-scale metabolic model of an organism or community that the file does not name: subsystems with one or two reactions
The model file names no subsystems; reactions are grouped by the subsystem or pathway that their identifiers have in BiGG, VMH, KEGG or MetaCyc, so a group may be only a fragment of its pathway.

1 2 Propanediol Catabolism
- (R)-Propane-1,2-diol => H2O + Propanal in the cytosol. R Propane 1 2 diol dehydratase, no gene assigned.

Central Metabolism
- 3-Hydroxypropanal + H+ + NADH <=> 1,3-Propanediol + NAD+ in the cytosol. 1,3-propanediol dehydrogenase (EC 1.1.1.202), no gene assigned.
- Butanoyl-CoA <=> Isobutyryl-CoA in the cytosol. Isobutyryl-CoA mutase (EC 5.4.99.13), no gene assigned.

Alternate Carbon
- H+ + L-Lactaldehyde + NADPH <=> 1,3-Propanediol + NADP+ in the cytosol. 1,3-propanediol dehydrogenase, encoded by JX_bin_23_GM000110.
- D-Mannose <=> D-Glucose in the cytosol. Manose epimerase, no gene assigned.

Vitamins and Cofactor Biosynthesis
- CoA + H2O => 2 H+ + Pantetheine 4'-phosphate + Adenosine 3',5'-bisphosphate in the cytosol. Acyl Carrier Protein Synthase (EC 3.6.1.-), no gene assigned.

Propanoate metabolism
- ATP + CoA + Propionate (n-C3:0) => AMP + Propanoyl-CoA + Diphosphate in the cytosol. Acetyl-CoA synthase (propionate) (EC 6.2.1.17), encoded by JX_bin_23_GM000736.

Alternate Carbon, Butanediol Metabolism
- R Acetoin + CoA + NAD+ => Acetaldehyde + Acetyl-CoA + H+ + NADH in the cytosol. Acetoin dehydrogenase, encoded by JX_bin_23_GM001137.

Nucleotides
- DAMP + DATP <=> 2 DADP in the cytosol. Adenylate kinase (d form), encoded by JX_bin_23_GM000617.
- ADPglucose + H2O => AMP + D-Glucose 1-phosphate + 2 H+ in the cytosol. ADPglucose diphosphatase (EC 3.6.1.13, 3.6.1.21, 3.6.1.9), no gene assigned.

Coenzymes and prosthetic groups
- 5-amino-1-(5-phospho-D-ribosyl)imidazole + H2O => 4-Amino-5-hydroxymethyl-2-methylpyrimidine + Glycolaldehyde + 0.5 O2 + Phosphate in the cytosol. 4 amino 5 hydroxymethyl 2 methylpyrimidine synthetase, encoded by JX_bin_23_GM000266.

IMP Biosynthesis
- 5-amino-1-(5-phospho-D-ribosyl)imidazole + CO2 <=> 5-amino-1-(5-phospho-D-ribosyl)imidazole-4-carboxylate + H+ in the cytosol. Phosphoribosylaminoimidazole carboxylase (EC 4.1.1.21), no gene assigned.

Methylglyoxal Metabolism
- Dihydroxyacetone phosphate => Methylglyoxal + Phosphate in the cytosol. Methylglyoxal synthase (EC 4.2.3.3), encoded by JX_bin_23_GM000298 (can also be spontaneous).
- H+ + Methylglyoxal + NADPH => Acetol cytosol + NADP+ in the cytosol. Aldose reductase (methylglyoxal) (EC 1.1.1.-), encoded by JX_bin_23_GM001071.

Ubiquinone and other terpenoid-quinone biosynthesis
- 2-Demethylmenaquinol 8 + S-Adenosyl-L-methionine => S-Adenosyl-L-homocysteine + 3 H+ + Menaquinone 8 in the cytosol. AMMQLT8_2, no gene assigned.

Starch and sucrose metabolism
- Cellobiose + H2O <=> 2 D-Glucose in the cytosol. Beta-glucosidase (EC 3.2.1.21, 3.2.1.74), encoded by JX_bin_23_GM000730 or JX_bin_23_GM001149.
- H2O + Maltose => 2 D-Glucose in the cytosol. Alpha glucosidase (EC 3.2.1.20), encoded by JX_bin_23_GM000769.

Aromatic Compound degradation
- CoA + 4 H+ + O-Succinylbenzoyl-CoA <=> Benzoyl-CoA + Succinyl-CoA in the cytosol. Benzoylsuccinyl-CoA thiolase, no gene assigned.
- Benzoate + 4 H+ + Succinyl-CoA <=> Benzoyl-CoA + Succinate in the cytosol. Succinyl:benzoate CoA transferase, no gene assigned.

Cellulose Metabolism
- Cellobiose + Phosphate <=> D-Glucose 1-phosphate + D-Glucose in the cytosol. Cellobiose phosphorylase (EC 2.4.1.20), encoded by JX_bin_23_GM001065.

Iron uptake and metabolism
- Carboxymycobactin T (R=8 carbon, final carbon is carboxyl group) + Iron (Fe3+) => Iron(III) chelated carboxymycobactin T (R=8 carbon, final carbon is carboxyl group) in the extracellular space. Carboxymycobactin Fe loading reaction  spontaneous, spontaneous (no gene).
- Iron (Fe3+) + Pyoverdine P putida specific <=> Ferrypyoverdine P putida KT2440 specific in the extracellular space. Ferripyoverdine complex formation  P putida KT2440 specific, spontaneous (no gene).

Sulfur metabolism
- Reduced FMN + O2 + Taurine => Aminoacetaldehyde + FMN C17H19N4O9P + H2O + H+ + Sulfite in the cytosol. FMNH2 dependent monooxygenase, no gene assigned.

One carbon pool by folate
- N1-(5-Phospho-D-ribosyl)glycinamide + H2O + 5,10-Methenyltetrahydrofolate => N2-Formyl-N1-(5-phospho-D-ribosyl)glycinamide + 2 H+ + 5,6,7,8-Tetrahydrofolate in the cytosol. FGFT_1, encoded by JX_bin_23_GM000915.
- S Aminomethyldihydrolipoylprotein CH6NS2X + 5,6,7,8-Tetrahydrofolate => Dihydrolipolprotein H2S2X + 5,10-Methylenetetrahydrofolate + Ammonium in the cytosol. Glycine cleavage complex (EC 2.1.2.10), encoded by JX_bin_23_GM000031 or JX_bin_23_GM000692.

Glycine, serine and threonine metabolism
- Glycine + H+ + Lipoylprotein S2X => S Aminomethyldihydrolipoylprotein CH6NS2X + CO2 in the cytosol. Glycine-cleavage complex (EC 1.4.4.2), encoded by (JX_bin_23_GM000031 and JX_bin_23_GM000689) or (JX_bin_23_GM000031 and JX_bin_23_GM000032 and JX_bin_23_GM000689).
- 2-Oxobutanoate + CoA + NAD+ => CO2 + NADH + Propanoyl-CoA in the cytosol. 2-Oxobutanoate dehydrogenase, cytosolic, encoded by JX_bin_23_GM001137.

Glucan Metabolism
- Beta-1,3/1,4-glucan (Barley, n=4, Glc beta1->3,4 Glc) + 3 H2O => 4 D-Glucose in the cytosol. Glucan hydrolysis by beta-1,4- and beta-1,3 glucosidase, encoded by JX_bin_23_GM000730 or JX_bin_23_GM001149 or JX_bin_23_GM001316.
- Beta-1,3/1,4-glucan (Barley, n=6, Glc beta1->3,4 Glc) + 5 H2O => 6 D-Glucose in the cytosol. Glucan hydrolysis by beta-1,4- and beta-1,3 glucosidase, encoded by JX_bin_23_GM000730 or JX_bin_23_GM001149 or JX_bin_23_GM001316.

Carbohydrate Metabolism
- Alpha D-glucose <=> D-Glucose in the cytosol. Aldose 1-epimerase (EC 5.1.3.3), encoded by JX_bin_23_GM000125.
- ATP + D-Fructose => ADP + D-Fructose 6-phosphate + H+ in the cytosol. Hexokinase (D-fructose:ATP), encoded by JX_bin_23_GM000476.

Nitrite metabolism
- 2 H+ + Hydroxylamine + NADH <=> H2O + NAD+ + Ammonium in the cytosol. Hydroxylamine reductase (EC 1.7.1.10, 1.7.99.1), encoded by JX_bin_23_GM000228.

Inorganic polyphosphates metabolism
- H2O + Diphosphate => 2 Phosphate + H+ in the cytosol. Inorganic diphosphatase, encoded by JX_bin_23_GM000475.

Amino acid metabolism: Valine, Leucine and Isoleucine biosynthesis
- (S)-2-Aceto-2-hydroxybutanoate => (R)-3-Hydroxy-3-methyl-2-oxopentanoate in the cytosol. Ketol-acid reductoisomerase, encoded by JX_bin_23_GM000462.
- (R)-3-Hydroxy-3-methyl-2-oxopentanoate + H+ + NADPH => (R)-2,3-Dihydroxy-3-methylpentanoate + NADP+ in the cytosol. Ketol-acid reductoisomerase, (R)-2,3-Dihydroxy-3-methylpentanoate forming, encoded by JX_bin_23_GM000462.

Lipids
- Acetyl-CoA + 17 H+ + 6 Malonyl CoA + 12 NADPH => 6 CO2 + 7 CoA + 5 H2O + 12 NADP+ + Tetradecanoate (n-C14:0) in the cytosol. B-ketoacyl synthetase (n-C14:0) (EC 2.3.1.41), encoded by (JX_bin_23_GM000250 and JX_bin_23_GM000251 and JX_bin_23_GM000303) or (JX_bin_23_GM000249 and JX_bin_23_GM000250 and JX_bin_23_GM000251 and JX_bin_23_GM000924).

Fatty acid elongation
- Acetyl-CoA + 20 H+ + 7 Malonyl CoA + 14 NADPH => 7 CO2 + 8 CoA + 6 H2O + Hexadecanoate (n-C16:0) + 14 NADP+ in the cytosol. B-ketoacyl synthetase (palmitate, n-C16:0) (EC 2.3.1.41, 2.3.1.85), encoded by (JX_bin_23_GM000250 and JX_bin_23_GM000251 and JX_bin_23_GM000303) or (JX_bin_23_GM000250 and JX_bin_23_GM000251 and JX_bin_23_GM000924).

Laminarine Metabolism
- H2O + Laminaribiose => 2 D-Glucose in the cytosol. Laminaribiase, encoded by JX_bin_23_GM000730 or JX_bin_23_GM001149.

Terpenoid backbone biosynthesis
- 2-C-methyl-D-erythritol 2,4-cyclodiphosphate + Reduced ferredoxin + H+ <=> Oxidized ferredoxin + 1-hydroxy-2-methyl-2-(E)-butenyl 4-diphosphate + H2O in the cytosol. MECDPDH4E, encoded by JX_bin_23_GM001289.

Cysteine and methionine metabolism
- L-Methionine <=> D-Methionine in the cytosol. METRR, no gene assigned.

Oxidoreduction of electron transfer metabolites
- 4.5 H+ [cytosol] + NADH [cytosol] + Ubiquinone-8 [cytosol] => 3.5 H+ [extracellular space] + NAD+ [cytosol] + Ubiquinol-8 [cytosol]. NADH dehydrogenase (ubiquinone-8 & 3.5 protons) (EC 1.6.5.3), encoded by JX_bin_23_GM001115 and JX_bin_23_GM001118 and JX_bin_23_GM001119.

Other
- H+ + Ammonia <=> Ammonium in the cytosol. Ammomnium proton dissociation, spontaneous (no gene).

Biomass and maintenance functions
- ATP + H2O => ADP + H+ + Phosphate in the cytosol. Nucleoside-triphosphatase (ATP) (EC 3.6.1.15, 3.6.1.3, 3.6.1.5, 3.6.1.8, 3.6.3.1, 3.6.3.10, 3.6.3.11, 3.6.3.12, 3.6.3.14, 3.6.3.15, 3.6.3.16, 3.6.3.17, 3.6.3.18, 3.6.3.19, 3.6.3.2, 3.6.3.20, 3.6.3.21, 3.6.3.22, 3.6.3.23, 3.6.3.24, 3.6.3.25, 3.6.3.26, 3.6.3.27, 3.6.3.28, 3.6.3.29, 3.6.3.3, 3.6.3.30, 3.6.3.31, 3.6.3.32, 3.6.3.33, 3.6.3.34, 3.6.3.35, 3.6.3.36, 3.6.3.37, 3.6.3.38, 3.6.3.39, 3.6.3.4, 3.6.3.40, 3.6.3.41, 3.6.3.42, 3.6.3.43, 3.6.3.44, 3.6.3.46, 3.6.3.47, 3.6.3.48, 3.6.3.49, 3.6.3.5, 3.6.3.50, 3.6.3.51, 3.6.3.52, 3.6.3.53, 3.6.3.54, 3.6.3.6, 3.6.3.7, 3.6.3.8, 3.6.3.9, 3.6.4.1, 3.6.4.10, 3.6.4.11, 3.6.4.12, 3.6.4.13, 3.6.4.2, 3.6.4.3, 3.6.4.4, 3.6.4.5, 3.6.4.6, 3.6.4.7, 3.6.4.8, 3.6.4.9), encoded by JX_bin_23_GM000826.
- ATP + H2O => ADP + H+ + Phosphate in the cytosol. ATP maintenance requirement (EC 3.6.1.15, 3.6.1.3, 3.6.1.5), no gene assigned.

Nitrogen metabolism
- 2 H+ [periplasm] + 3 Menaquinol 8 [cytosol] + Nitrite [periplasm] => 2 H2O [periplasm] + 3 Menaquinone 8 [cytosol] + Ammonium [periplasm]. Nitrite Reductase (Menaquinole-8, periplasm), no gene assigned.

Valine, leucine and isoleucine degradation
- 4-Methyl-2-oxopentanoate + CoA + NAD+ <=> CO2 + Isovaleryl-CoA + NADH in the cytosol. 2-oxoisovalerate dehydrogenase (acylating; 4-methyl-2-oxopentaoate) (EC 1.2.1.25), encoded by JX_bin_23_GM001137.
- 3-Methyl-2-oxobutanoate + CoA + NAD+ => CO2 + Isobutyryl-CoA + NADH in the cytosol. 2-oxoisovalerate dehydrogenase (acylating; 3-methyl-2-oxobutanoate) (EC 1.2.1.25), encoded by JX_bin_23_GM001137.

TCA cycle
- ATP + Bicarbonate + Pyruvate => ADP + H+ + Oxaloacetate + Phosphate in the cytosol. Pyruvate carboxylase (EC 6.4.1.1), encoded by JX_bin_23_GM000021.
- Dihydrolipoamide + NAD+ => H+ + Lipoamide + NADH in the cytosol. Pyruvate dehydrogenase (dihydrolipoamide dehydrogenase) reversible (EC 1.8.1.4), encoded by JX_bin_23_GM001137.

Nucleotides and nucleic acids
- ATP + N2-Formyl-N1-(5-phospho-D-ribosyl)glycinamide + L-Glutamine + H2O => ADP + 2-(Formamido)-N1-(5-phospho-D-ribosyl)acetamidine + L-Glutamate + 2 H+ + Phosphate in the cytosol. Phosphoribosylformylglycinamidine synthase (EC 6.3.5.3), no gene assigned.
- ATP + 2-(Formamido)-N1-(5-phospho-D-ribosyl)acetamidine => ADP + 5-amino-1-(5-phospho-D-ribosyl)imidazole + H+ + Phosphate in the cytosol. Phosphoribosylaminoimidazole synthetase (EC 6.3.3.1), encoded by JX_bin_23_GM000914.

PHAs Metabolism
- 3-Oxododecanoyl-CoA + H+ + NADPH <=> (R)-3-Hydroxydodecanoyl-CoA + NADP+ in the cytosol. R  Hydroxyacyl CoANADP oxidoreductase, no gene assigned.
- (R)-3-Hydroxydodecanoyl-CoA <=> Trans-Dodec-2-enoyl-CoA + H2O in the cytosol. 3 hydroxyacyl Coa dehydratase   3R  3 hydroxydodecanoyl CoA, no gene assigned.

Folate biosynthesis
- Folate + 2 H+ + 2 NADH => 2 NAD+ + 5,6,7,8-Tetrahydrofolate in the cytosol. 5,6,7,8-Tetrahydrofolate:NAD+ oxidoreductase (EC 1.5.1.3), no gene assigned.

Thiamine metabolism
- H2O + Thiamin monophosphate => Phosphate + Thiamin in the cytosol. Thiamin phosphatase (EC 3.1.3.2), no gene assigned.
- H2O + Thiamin => 4-Amino-5-hydroxymethyl-2-methylpyrimidine + 4-Methyl-5-(2-hydroxyethyl)-thiazole + H+ in the cytosol. Thiaminase (EC 3.5.99.2), no gene assigned.

Tryptophan metabolism
- 2-Oxoglutarate + L-Tryptophan <=> L-Glutamate + Indolepyruvate in the cytosol. Tryptophan transaminase (EC 2.6.1.27), encoded by JX_bin_23_GM000926.

Aminosugar metabolism
- H2O + UDP-N-acetyl-D-glucosamine <=> N-Acetyl-D-mannosamine + H+ + UDP in the cytosol. UDP-N-acetyl-D-glucosamine 2-epimerase (Hydrolysis) (EC 3.2.1.183, 5.1.3.14, 5.1.3.7), no gene assigned.

Cell Wall/Membrane/Envelope Metabolism
- Phosphoenolpyruvate + UDP-N-acetyl-D-glucosamine => Phosphate + UDP-N-acetyl-3-O-(1-carboxyvinyl)-D-glucosamine in the cytosol. UDP-N-acetylglucosamine 1-carboxyvinyltransferase, encoded by JX_bin_23_GM000684.

Amino sugar and nucleotide sugar metabolism
- H+ + NADH + UDP-N-acetyl-3-O-(1-carboxyvinyl)-D-glucosamine => NAD+ + UDP-N-acetylmuramate in the cytosol. UAGHD, encoded by JX_bin_23_GM000537.

Xylan Metabolism
- 2 H2O + Xylotriose <=> 3 D-Xylose in the cytosol. Exo-xylosidase, encoded by JX_bin_23_GM000730 or JX_bin_23_GM001149.
- H2O + Xylobiose <=> 2 D-Xylose in the cytosol. Exo-xylosidase, encoded by JX_bin_23_GM000730 or JX_bin_23_GM001149.

Channel-type facilitator
- Zinc [extracellular space] => Zinc [cytosol]. Cation Diffusion Facilitator (Cdf) Tcdb:2.A.4.2.3, encoded by JX_bin_23_GM000521 or JX_bin_23_GM001089 or JX_bin_23_GM001184.